Inositol phosphate metabolism in Ilumatobacter coccineus YM16-304
Subsystem of KBase model GCF_000348785.1, a genome-scale metabolic model of Ilumatobacter coccineus YM16-304. It holds 3 reactions and 3 genes.
The model file names no subsystems; reactions are grouped by the subsystem or pathway that their identifiers have in BiGG, VMH, KEGG or MetaCyc, so a group may be only a fragment of its pathway.

1. 1D-myo-Inositol 1-phosphate phosphohydrolase (rxn00881_c0), EC 3.1.3.25
   H2O + Inositol 1-phosphate -> Phosphate + L-Inositol  (cytosol)
   Genes: YM304_RS09640 and YM304_RS01500

2. myo-Inositol-1-phosphate synthase (rxn00609_c0)
   Inositol 1-phosphate <-> D-glucose-6-phosphate  (cytosol)
   Genes: YM304_RS16825

3. 1D-myo-Inositol 4-phosphate phosphohydrolase (rxn00882_c0), EC 3.1.3.25
   H2O + Inositol 4-phosphate -> Phosphate + L-Inositol  (cytosol)
   Genes: YM304_RS09640 and YM304_RS01500

Genes: YM304_RS09640, YM304_RS01500, YM304_RS16825